One subsystem of Listeria innocua Clip11262 SEED model (ModelSEED/ProjectNotebooks), a genome-scale metabolic model of Listeria innocua Clip11262: 5 reactions and 5 genes.

1. ATP:L-glutamate 5-phosphotransferase, EC 2.7.2.11
   ATP + L-Glutamate + H+ <-> ADP + L-Glutamyl 5-phosphate  (cytosol)
   Genes: peg.1218

2. L-Glutamate-5-semialdehyde:NADP+ 5-oxidoreductase (phosphorylationg), EC 1.2.1.41
   NADPH + L-Glutamyl 5-phosphate -> NADP + Phosphate + L-Glutamate5-semialdehyde  (cytosol)
   Genes: peg.1217

3. L-Proline:NAD+ 5-oxidoreductase, EC 1.5.1.2
   NAD + L-Proline <-> NADH + H+ + 1-Pyrroline-5-carboxylate  (cytosol)
   Genes: (peg.1413) or (peg.412)

4. L-Proline:NADP+ 5-oxidoreductase, EC 1.5.1.2
   NADP + L-Proline <-> NADPH + H+ + 1-Pyrroline-5-carboxylate  (cytosol)
   Genes: (peg.1413) or (peg.412)

5. L-Glutamate:NADP+ oxidoreductase (deaminating), EC 1.4.1.3
   H2O + NADP + L-Glutamate <-> NADPH + NH3 + 2-Oxoglutarate + H+  (cytosol)
   Genes: peg.565

Subsystem: Proline Synthesis